Cardiolipin Biosynthesis CL(8:0/13:0/i-19:0/25:0) (SMP0228798)

Organism: Homo sapiens
Category: Metabolite Pathway / Metabolic

Summary
Cardiolipin (CL) is an important component of the inner mitochondrial membrane where it constitutes about 20% of the total lipid composition. It is essential for the optimal function of numerous enzymes that are involved in mitochondrial energy metabolism (Wikipedia). Cardiolipin biosynthesis occurs mainly in the mitochondria, but there also exists an alternative synthesis route for CDP-diacylglycerol that takes place in the endoplasmic reticulum. This second route may supplement this pathway. All membrane-localized enzymes are coloured dark green in the image. First, dihydroxyacetone phosphate (or glycerone phosphate) from glycolysis is used by the cytosolic enzyme glycerol-3-phosphate dehydrogenase [NAD(+)] to synthesize sn-glycerol 3-phosphate. Second, the mitochondrial outer membrane enzyme glycerol-3-phosphate acyltransferase esterifies an acyl-group to the sn-1 position of sn-glycerol 3-phosphate to form 1-acyl-sn-glycerol 3-phosphate (lysophosphatidic acid or LPA). Third, the enzyme 1-acyl-sn-glycerol-3-phosphate acyltransferase converts LPA into phosphatidic acid (PA or 1,2-diacyl-sn-glycerol 3-phosphate) by esterifying an acyl-group to the sn-2 position of the glycerol backbone. PA is then transferred to the inner mitochondrial membrane to continue cardiolipin synthesis. Fourth, magnesium-dependent phosphatidate cytidylyltransferase catalyzes the conversion of PA into CDP-diacylglycerol. Fifth, CDP-diacylglycerol--glycerol-3-phosphate 3-phosphatidyltransferase synthesizes phosphatidylglycerophosphate (PGP). Sixth, phosphatidylglycerophosphatase and protein-tyrosine phosphatase dephosphorylates PGP to form phosphatidylglycerol (PG). Last, cardiolipin synthase catalyzes the synthesis of cardiolipin by transferring a phosphatidyl group from a second CDP-diacylglycerol to PG. It requires a divalent metal cation cofactor.

Reactions among these elements
1. Dihydroxyacetone phosphate + NADH => Glycerol 3-phosphate + NAD; catalysed by Glycerol-3-phosphate dehydrogenase [NAD(+)], cytoplasmic (GPD1)
2. Octanoyl-CoA + Glycerol 3-phosphate => Coenzyme A + LysoPA(8:0/0:0); catalysed by Glycerol-3-phosphate acyltransferase (GPAM)
3. LysoPA(8:0/0:0) + Tridecanoyl-CoA => Coenzyme A + PA(8:0/13:0); catalysed by 1-Acyl-sn-glycerol-3-phosphate acyltransferase epsilon

Proteins
Glycerol-3-phosphate dehydrogenase [NAD(+)], cytoplasmic (GPD1, P21695); 1-Acyl-sn-glycerol-3-phosphate acyltransferase epsilon (AGPAT5, Q9NUQ2); Phosphatidate cytidylyltransferase 2 (CDS2, O95674); CDP-diacylglycerol--glycerol-3-phosphate 3-phosphatidyltransferase, mitochondrial (PGS1, Q32NB8); Phosphatidylglycerophosphatase and protein-tyrosine phosphatase 1 (PTPMT1, Q8WUK0); Cardiolipin synthase (CRLS1, Q9UJA2); Glycerol-3-phosphate acyltransferase

Genes in the diagram
GPAM

Metabolites
Coenzyme A; Cytidine monophosphate; Cytidine triphosphate; Dihydroxyacetone phosphate; Glycerol 3-phosphate; Hydrogen Ion; LysoPA(8:0/0:0); NAD; NADH; Octanoyl-CoA; PA(8:0/13:0); PG(16:0/16:0); Phosphate; Pyrophosphate; Tridecanoyl-CoA; Water

References
PMID 16678169, PMID 21173190, PMID 22409430, PMID 18238778, PMID 24549054, PMID 7772607, PMID 14702039, PMID 17974005